Shewanella_baltica_S4_bc04_testmultiplegenomes (TheMEMOLab/SalmonMicrobialGenomeAtlas_SMGA): One carbon pool by folate
Organism: Shewanella baltica
9 reactions and 10 genes.
The model file names no subsystems; reactions are grouped by the subsystem or pathway that their identifiers have in BiGG, VMH, KEGG or MetaCyc, so a group may be only a fragment of its pathway.

1. 5 6 7 8 tetrahydrofolate NADP plus oxidoreductase, EC 1.5.1.3
   NADP+ + 5,6,7,8-Tetrahydrofolate ⇌ H+ + NADPH + 7,8-Dihydrofolate  (cytosol)
   Genes: Shewanella_baltica_S4_bc04__testmultiplegenomes.RAST.CDS.958 or (Shewanella_baltica_S4_bc04__testmultiplegenomes.RAST.CDS.4515 or Shewanella_baltica_S4_bc04__testmultiplegenomes.RAST.CDS.4514)

2. dihydrofolate NADP plus oxidoreductase, EC 1.5.1.3
   NADP+ + 7,8-Dihydrofolate ⇌ H+ + NADPH + Folate  (cytosol)
   Genes: Shewanella_baltica_S4_bc04__testmultiplegenomes.RAST.CDS.958 or (Shewanella_baltica_S4_bc04__testmultiplegenomes.RAST.CDS.4515 or Shewanella_baltica_S4_bc04__testmultiplegenomes.RAST.CDS.4514)

3. Formate tetrahydrofolate ligase ADP forming, EC 6.3.4.3
   ATP + Formate + 5,6,7,8-Tetrahydrofolate → ADP + Phosphate + 10-Formyltetrahydrofolate  (cytosol)
   Genes: Shewanella_baltica_S4_bc04__testmultiplegenomes.RAST.CDS.797 or Shewanella_baltica_S4_bc04__testmultiplegenomes.RAST.CDS.796

4. 5 10 Methenyltetrahydrofolate 5 hydrolase decyclizing, EC 3.5.4.9
   H2O + 5,10-Methenyltetrahydrofolate ⇌ H+ + 10-Formyltetrahydrofolate  (cytosol)
   Genes: Shewanella_baltica_S4_bc04__testmultiplegenomes.RAST.CDS.3742

5. 5 methyltetrahydrofolate NADP plus oxidoreductase, EC 1.5.1.20
   NADP+ + 5-Methyltetrahydrofolate ⇌ H+ + NADPH + 5,10-Methylenetetrahydrofolate  (cytosol)
   Genes: Shewanella_baltica_S4_bc04__testmultiplegenomes.RAST.CDS.5096

6. 5 10 methylenetetrahydrofolate NADP plus oxidoreductase, EC 1.5.1.5
   NADP+ + 5,10-Methylenetetrahydrofolate ⇌ NADPH + 5,10-Methenyltetrahydrofolate  (cytosol)
   Genes: Shewanella_baltica_S4_bc04__testmultiplegenomes.RAST.CDS.3742

7. S Aminomethyldihydrolipoylprotein 6S tetrahydrofolate aminomethyltransferase ammonia forming, EC 2.1.2.10
   H2O + 5,10-Methenyltetrahydrofolate ⇌ H+ + 5-Formyltetrahydrofolate  (cytosol)
   Genes: Shewanella_baltica_S4_bc04__testmultiplegenomes.RAST.CDS.1555

8. 5 Formyltetrahydrofolate cyclo ligase ADP forming, EC 6.3.3.2
   ATP + 5-Formyltetrahydrofolate → ADP + Phosphate + 5,10-Methenyltetrahydrofolate  (cytosol)
   Genes: Shewanella_baltica_S4_bc04__testmultiplegenomes.RAST.CDS.959

9. R04326, EC 2.1.2.2
   2 H+ + 5,6,7,8-Tetrahydrofolate + N2-Formyl-N1-(5-phospho-D-ribosyl)glycinamide ⇌ H2O + 5,10-Methenyltetrahydrofolate + N1-(5-Phospho-D-ribosyl)glycinamide  (cytosol)
   Genes: Shewanella_baltica_S4_bc04__testmultiplegenomes.RAST.CDS.3497

Genes: Shewanella_baltica_S4_bc04__testmultiplegenomes.RAST.CDS.958, Shewanella_baltica_S4_bc04__testmultiplegenomes.RAST.CDS.4515, Shewanella_baltica_S4_bc04__testmultiplegenomes.RAST.CDS.4514, Shewanella_baltica_S4_bc04__testmultiplegenomes.RAST.CDS.797, Shewanella_baltica_S4_bc04__testmultiplegenomes.RAST.CDS.796, Shewanella_baltica_S4_bc04__testmultiplegenomes.RAST.CDS.3742, Shewanella_baltica_S4_bc04__testmultiplegenomes.RAST.CDS.5096, Shewanella_baltica_S4_bc04__testmultiplegenomes.RAST.CDS.1555, Shewanella_baltica_S4_bc04__testmultiplegenomes.RAST.CDS.959, Shewanella_baltica_S4_bc04__testmultiplegenomes.RAST.CDS.3497